Pathway: Nucleotide excision repair - Ochrobactrum sp. EEELCW01
KEGG pathway ocl03420
Organism: Ochrobactrum sp. EEELCW01 (Prokaryotes > Bacteria > Alphaproteobacteria > Ochrobactrum)
Projected from a reference pathway through KEGG orthologs, so not all of it need apply to this organism.
Only part of this genome's gene assignments is listed here.
Class: Genetic Information Processing > Replication and repair

## Genes
- ligA (GTN27_07895): DNA ligase (NAD+) [K01972; EC 6.5.1.2]
- polA (GTN27_00705): DNA polymerase I [K02335; EC 2.7.7.7]
- uvrA (GTN27_05730): excinuclease ABC subunit A [K03701]
- uvrB (GTN27_08480): excinuclease ABC subunit B [K03702]
- uvrC (GTN27_03645): excinuclease ABC subunit C [K03703]
- mfd (GTN27_17180): transcription-repair coupling factor (superfamily II helicase) [K03723; EC 5.6.2.4]
